A KEGG organism pathway
Organism: Girardinichthys multiradiatus (darkedged splitfin) (Eukaryotes > Animals > Fishes > other Teleostei) (part 12 of 14)
Projected from a reference pathway through KEGG orthologs, so not all of it need apply to this organism.

Further reactions
Lactosylceramide <=> Glucosylceramide. Lactosylceramide + H2O <=> Glucosylceramide + D-Galactose (R03355, EC 3.2.1.23). Catalysed by beta-galactosidase: glb1.
Lactosylceramide <=> GA2. UDP-N-acetyl-D-galactosamine + Lactosylceramide <=> UDP + GA2 (R05938, EC 2.4.1.92). Catalysed by (N-Acetylneuraminyl)-galactosylglucosylceramide N-acetylgalactosaminyltransferase: b4galnt1b, b4galnt1a.
GA2 <=> Asialo-GM1. UDP-D-galactose + GA2 <=> UDP + Asialo-GM1 (R05956, EC 2.4.1.62). Catalysed by ganglioside galactosyltransferase: b3galt4.
Asialo-GM1 <=> GM1b. CMP-N-acetylneuraminate + Asialo-GM1 <=> CMP + GM1b (R05957, EC 2.4.3.2). Catalysed by beta-galactoside alpha-2,3-sialyltransferase (sialyltransferase 4A): 124879555, 124879683; beta-galactoside alpha-2,3-sialyltransferase (sialyltransferase 4B): st3gal2.
GM1b <=> GD1c. CMP-N-acetylneuraminate + GM1b <=> CMP + GD1c (R05958). Catalysed by alpha-N-acetyl-neuraminate alpha-2,8-sialyltransferase (sialyltransferase 8E): st8sia5.
Lactosylceramide <=> Lactosylceramide sulfate. 3'-Phosphoadenylyl sulfate + Lactosylceramide <=> Adenosine 3',5'-bisphosphate + Lactosylceramide sulfate (R12960, EC 2.8.2.11). Catalysed by galactosylceramide sulfotransferase: gal3st1b, gal3st1a.
Lactosylceramide sulfate <=> Gangliotriaosylceramide-II3 sulfate. UDP-N-acetyl-D-galactosamine + Lactosylceramide sulfate <=> UDP + Gangliotriaosylceramide-II3 sulfate (R12962, EC 2.4.1.92). Catalysed by (N-Acetylneuraminyl)-galactosylglucosylceramide N-acetylgalactosaminyltransferase: b4galnt1b, b4galnt1a.
Lactosylceramide sulfate <=> Gangliotriaosylceramide-II3 sulfate. Gangliotriaosylceramide-II3 sulfate + H2O <=> Lactosylceramide sulfate + N-Acetyl-D-galactosamine (R12963, EC 3.2.1.52). Catalysed by hexosaminidase: hexa, hexb.
Lactosylceramide <=> Lactosylceramide sulfate. Lactosylceramide sulfate + H2O <=> Lactosylceramide + Sulfate (R12961, EC 3.1.6.8). Catalysed by arylsulfatase A: arsa.
Glutathione <=> Cys-Gly. Glutathione + H2O <=> Cys-Gly + L-Glutamate (R00494, EC 3.4.19.13). Catalysed by gamma-glutamyltranspeptidase / glutathione hydrolase: 124873877, 124875102; gamma-glutamyltranspeptidase / glutathione hydrolase / leukotriene-C4 hydrolase: 124872250, ggt1b (124873059), 124877363, ggt1a (124877584).
Cys-Gly <=> Glycine + L-Cysteine. Cys-Gly + H2O <=> L-Cysteine + Glycine (R00899, EC 3.4.11.1, 3.4.11.2). Catalysed by leucyl aminopeptidase: zgc:152830 (124877567); aminopeptidase N: 124855136, 124855143, 124866652, 124867343, anpeplb (124884846); cytosol aminopeptidase: lap3 (124868445).
Glutathione <=> (5-L-Glutamyl)-L-amino acid. Glutathione + L-Amino acid <=> Cys-Gly + (5-L-Glutamyl)-L-amino acid (R01262, EC 2.3.2.2). Catalysed by gamma-glutamyltranspeptidase / glutathione hydrolase: 124873877, 124875102; gamma-glutamyltranspeptidase / glutathione hydrolase / leukotriene-C4 hydrolase: 124872250, ggt1b, 124877363, ggt1a.
(5-L-Glutamyl)-L-amino acid <=> 5-Oxoproline. (5-L-Glutamyl)-L-amino acid <=> 5-Oxoproline + L-Amino acid (R03749, EC 4.3.2.9). Catalysed by gamma-glutamylcyclotransferase: ggcta.
Glutathione <=> R-S-Glutathione. RX + Glutathione <=> Halide + R-S-Glutathione (R03522, EC 2.5.1.18). Catalysed by glutathione S-transferase: mgst3b (124855161), 124855654, 124858789, 124859575, gsta.1 (124859596), mgst2 (124860287), 124866800, mgst3a (124869668), gstt1b (124870928), 124877310, gstt2 (124878140), 124878774, 124878838, 124879977, 124884942; glutathione S-transferase kappa 1: 124865810; glutathione transferase: lancl1 (124861385).
R-S-Glutathione <=> R-S-Cysteinylglycine. R-S-Glutathione + H2O <=> R-S-Cysteinylglycine + L-Glutamate (R03916, EC 2.3.2.2). Catalysed by gamma-glutamyltranspeptidase / glutathione hydrolase: 124873877, 124875102; gamma-glutamyltranspeptidase / glutathione hydrolase / leukotriene-C4 hydrolase: 124872250, ggt1b, 124877363, ggt1a.
R-S-Cysteinylglycine <=> S-Substituted L-cysteine. R-S-Cysteinylglycine + H2O <=> S-Substituted L-cysteine + Glycine (R04951, EC 3.4.11.1, 3.4.11.2). Catalysed by leucyl aminopeptidase: zgc:152830; aminopeptidase N: 124855136, 124855143, 124866652, 124867343, anpeplb; cytosol aminopeptidase: lap3.
S-Substituted L-cysteine <=> S-Substituted N-acetyl-L-cysteine. Acetyl-CoA + S-Substituted L-cysteine <=> CoA + S-Substituted N-acetyl-L-cysteine (R04950, EC 2.3.1.80). Catalysed by N-acetyltransferase 8: nat8 (124855153), 124855633, 124875078.
Glutathione disulfide <=> Glutathione. 2 Glutathione + NADP+ <=> Glutathione disulfide + NADPH + H+ (R00115, EC 1.8.1.7). Catalysed by glutathione reductase (NADPH): gsr (124859909).
Glutathione <=> 5-Oxoproline + Cys-Gly. Glutathione <=> Cys-Gly + 5-Oxoproline (R11861, EC 4.3.2.7). Catalysed by glutathione-specific gamma-glutamylcyclotransferase: 124855454, chac2 (124875335), chac1 (124881605).
Glutathione disulfide <=> Glutathione. Hydrogen peroxide + 2 Glutathione <=> Glutathione disulfide + 2 H2O (R00274, EC 1.11.1.9). Catalysed by glutathione peroxidase: gpx2 (124855515), gpx1b (124856221), gpx1a (124857432), gpx3 (124860253), gpx7 (124874075), gpx9 (124875426), gpx8 (124878630).
Glutathione disulfide <=> Glutathione. Insulin + 2 Glutathione <=> Reduced insulin + Glutathione disulfide (R02824, EC 1.8.4.2). Catalysed by protein-disulfide reductase (glutathione): txndc12 (124869465).
Glutathione disulfide <=> Glutathione. Lipid hydroperoxide + 2 Glutathione <=> Lipid + Glutathione disulfide + 2 H2O (R03167, EC 1.11.1.12). Catalysed by phospholipid-hydroperoxide glutathione peroxidase: 124869953, gpx4a (124873595).
Glutathione disulfide <=> Glutathione. Protein dithiol + Glutathione disulfide <=> Protein disulfide + 2 Glutathione (R03915, EC 1.8.4.2). Catalysed by protein-disulfide reductase (glutathione): txndc12.
Glutathione disulfide <=> Glutathione. 2 Glutathione + ROOH <=> Glutathione disulfide + H2O + ROH (R12578, EC 1.11.1.27). Catalysed by peroxiredoxin 6: 124870125, prdx6.
Lc4Cer <=> 3'-isoLM1. CMP-N-acetylneuraminate + Lc4Cer <=> CMP + 3'-isoLM1 (R06153, EC 2.4.3.6). Catalysed by N-acetyllactosaminide alpha-2,3-sialyltransferase (sialyltransferase 6): st3gal3b (124870439); beta-galactoside alpha-2,3-sialyltransferase (sialyltransferase 4C): st3gal4 (124884255).
Paragloboside <=> nLc5Cer. UDP-N-acetyl-D-glucosamine + Paragloboside <=> UDP + nLc5Cer (R05975, EC 2.4.1.149). Catalysed by N-acetyllactosaminide beta-1,3-N-acetylglucosaminyltransferase: b3gnt2b (124859468), si:dkey-160o24.3 (124860781), b3gnt2a (124868703), si:dkey-175m17.6 (124872951); beta-1,3-N-acetylglucosaminyltransferase 3: 124858982, 124873366, 124874498, 124876850.
nLc5Cer <=> nLc6Cer. UDP-D-galactose + nLc5Cer <=> UDP + nLc6Cer (R06033, EC 2.4.1.-). Catalysed by beta-1,4-galactosyltransferase 1: 124857899, 124857910, 124858162, 124858164, 124858166, 124858167, 124858187, b4galt1l, 124861147; beta-1,4-galactosyltransferase 3: si:dkey-199f5.8, b4galt3; beta-1,4-galactosyltransferase 4: b4galt4.
IV2Fuc-nLc4Cer <=> III3,IV2Fuc-nLc4Cer. GDP-L-fucose + IV2Fuc-nLc4Cer <=> GDP + III3,IV2Fuc-nLc4Cer (R06095, EC 2.4.1.152, 2.4.1.-). Catalysed by 4-galactosyl-N-acetylglucosaminide 3-alpha-L-fucosyltransferase: 124855798, 124855799, 124855957, 124856049; galactoside alpha-1,3-fucosyltransferase 4: 124883557.
Paragloboside <=> III3Fuc-nLc4Cer. GDP-L-fucose + Paragloboside <=> GDP + III3Fuc-nLc4Cer (R06025, EC 2.4.1.152, 2.4.1.-). Catalysed by 4-galactosyl-N-acetylglucosaminide 3-alpha-L-fucosyltransferase: 124855798, 124855799, 124855957, 124856049; galactoside alpha-1,3-fucosyltransferase 4: 124883557.
Dolichyl diphosphate <=> Dolichyl phosphate. Dolichyl diphosphate + H2O <=> Dolichyl phosphate + Orthophosphate (R01004, EC 3.6.1.43). Catalysed by dolichyldiphosphatase: dolpp1 (124872077).
Peptide <=> L-Proline. Peptide + H2O <=> L-Proline + Peptide (R00135, EC 3.4.11.5). Catalysed by cytosol aminopeptidase: lap3.
Pyridoxal <=> Pyridoxal phosphate. Pyridoxal phosphate + H2O <=> Pyridoxal + Orthophosphate (R00173, EC 3.1.3.74). Catalysed by pyridoxal phosphatase: 124878255; pyridoxal phosphate phosphatase PHOSPHO2: phospho2.
P1,P3-Bis(5'-adenosyl) triphosphate <=> ADP. P1,P3-Bis(5'-adenosyl) triphosphate + H2O <=> ADP + AMP (R00187, EC 3.6.1.29). Catalysed by ectonucleotide pyrophosphatase/phosphodiesterase family member 4: enpp4 (124861649).
4-Hydroxy-2-oxoglutarate <=> Glyoxylate. 4-Hydroxy-2-oxoglutarate <=> Pyruvate + Glyoxylate (R00470, EC 4.1.3.16). Catalysed by 4-hydroxy-2-oxoglutarate aldolase: hoga1.
L-Asparagine <=> L-Aspartate. L-Asparagine + H2O <=> L-Aspartate + Ammonia (R00485, EC 3.5.1.1). Catalysed by L-asparaginase / beta-aspartyl-peptidase: asrgl1 (124858745), si:dkey-103j14.5 (124859354).
L-Asparagine <=> L-Aspartate. ATP + L-Aspartate + L-Glutamine + H2O <=> AMP + Diphosphate + L-Asparagine + L-Glutamate (R00578, EC 6.3.5.4). Catalysed by asparagine synthase (glutamine-hydrolysing): asns (124878763).
ITP <=> IDP. ITP + H2O <=> IDP + Orthophosphate (R00719, EC 3.6.1.5). Catalysed by apyrase: entpd3, entpd1.
IDP <=> IMP. IDP + H2O <=> IMP + Orthophosphate (R00961, EC 3.6.1.5, 3.6.1.6, 3.6.1.64). Catalysed by apyrase: entpd3, entpd1; ectonucleoside triphosphate diphosphohydrolase 5/6: entpd6, entpd5b, entpd5a; soluble calcium-activated nucleotidase 1: 124863431, 124863998, cant1b; ectonucleoside triphosphate diphosphohydrolase 4: entpd4; U8 snoRNA-decapping enzyme: zgc:103759 (124872305).
ITP <=> IMP. ITP + H2O <=> IMP + Diphosphate (R00720, EC 3.6.1.66). Catalysed by XTP/dITP diphosphohydrolase: itpa.
ITP <=> IDP. ATP + IDP <=> ADP + ITP (R00722, EC 2.7.4.6). Catalysed by nucleoside-diphosphate kinase: 124862178, 124862481, 124863201, 124863741, 124864126, 124865073, nme7, 124875709, nme6; adenylate/nucleoside-diphosphate kinase: ak9.
Ethanol <=> Acetaldehyde. Ethanol + NADP+ <=> Acetaldehyde + NADPH + H+ (R00746, EC 1.1.1.2). Catalysed by alcohol dehydrogenase (NADP+): akr1a1b, akr1a1a.
Ethanol <=> Acetaldehyde. Ethanol + NAD+ <=> Acetaldehyde + NADH + H+ (R00754, EC 1.1.1.1). Catalysed by S-(hydroxymethyl)glutathione dehydrogenase / alcohol dehydrogenase: 124859784, adh5, 124884944, 124884994, 124885051.
D-Sorbitol <=> D-Fructose. D-Sorbitol + NAD+ <=> D-Fructose + NADH + H+ (R00875, EC 1.1.1.14). Catalysed by L-iditol 2-dehydrogenase: sord.
P1,P4-Bis(5'-uridyl) tetraphosphate <=> UTP. P1,P4-Bis(5'-uridyl) tetraphosphate + H2O <=> UTP + UMP (R00969, EC 3.6.1.17). Catalysed by bis(5'-nucleosidyl)-tetraphosphatase: nudt2.
Dolichyl phosphate D-mannose <=> GDP-mannose + Dolichyl phosphate. GDP-mannose + Dolichyl phosphate <=> GDP + Dolichyl phosphate D-mannose (R01009, EC 2.4.1.83). Catalysed by dolichol-phosphate mannosyltransferase: dpm1 (124881296); dolichol phosphate-mannose biosynthesis regulatory protein: dpm2; dolichol-phosphate mannosyltransferase subunit 3: dpm3 (124878768).
D-Ribose <=> D-Ribose 5-phosphate. ATP + D-Ribose <=> ADP + D-Ribose 5-phosphate (R01051, EC 2.7.1.15). Catalysed by ribokinase: rbks (124855331).
ADP-ribose <=> D-Ribose 5-phosphate. ADP-ribose + H2O <=> AMP + D-Ribose 5-phosphate (R01054, EC 3.6.1.13, 3.6.1.53). Catalysed by manganese-dependent ADP-ribose/CDP-alcohol diphosphatase: adprm (124875574); ADP-ribose diphosphatase / 8-oxo-dGDP phosphatase / ADP-D-ribose pyrophosphorylase: nudt5 (124882691); ADP-ribose diphosphatase: 124863155, 124865057.
Histamine <=> L-Histidine. L-Histidine <=> Histamine + CO2 (R01167, EC 4.1.1.22). Catalysed by histidine decarboxylase: hdc (124867334).
P1,P4-Bis(5'-guanosyl) tetraphosphate <=> GTP. P1,P4-Bis(5'-guanosyl) tetraphosphate + H2O <=> GTP + GMP (R01232, EC 3.6.1.17). Catalysed by bis(5'-nucleosidyl)-tetraphosphatase: nudt2.
2-Oxosuccinamate <=> Oxaloacetate. 2-Oxosuccinamate + H2O <=> Oxaloacetate + Ammonia (R00348, EC 3.5.1.3). Catalysed by omega-amidase: nit2.
Acyl-[acyl-carrier protein] <=> trans-2,3-Dehydroacyl-[acyl-carrier protein]. Acyl-[acyl-carrier protein] + NADP+ <=> trans-2,3-Dehydroacyl-[acyl-carrier protein] + NADPH + H+ (R01404, EC 1.3.1.-). Catalysed by fatty acid synthase, animal type: fasn; mitochondrial enoyl-[acyl-carrier protein] reductase / trans-2-enoyl-CoA reductase: mecr.
D-Xylose <=> D-Xylonolactone. D-Xylose + NADP+ <=> D-Xylonolactone + NADPH + H+ (R01430, EC 1.1.1.179). Catalysed by dihydrodiol dehydrogenase / D-xylose 1-dehydrogenase (NADP): 124866773, 124867185.
D-Xylose <=> Xylitol. Xylitol + NADP+ <=> D-Xylose + NADPH + H+ (R01431, EC 1.1.1.21). Catalysed by aldehyde reductase: 124883054.
Cob(I)alamin <=> Cobamide coenzyme. ATP + Cob(I)alamin <=> Triphosphate + Cobamide coenzyme (R01492, EC 2.5.1.17). Catalysed by cob(I)alamin adenosyltransferase: mmab.
Deoxycytidine <=> dCMP. dCMP + H2O <=> Deoxycytidine + Orthophosphate (R01664, EC 3.1.3.5, 3.1.3.89). Catalysed by 5'-nucleotidase: 124855595, nt5c2a, nt5c2b, nt5c2l1, 124875786, nt5c1aa, 124882162, 124883959; 5'-deoxynucleotidase: hddc2; 5'-nucleotidase: nt5e.
Deoxycytidine <=> dCMP. ATP + Deoxycytidine <=> ADP + dCMP (R01666, EC 2.7.1.74). Catalysed by deoxycitidine/deoxyadenosine/deoxyguanosine kinase: dck, zgc:110540.
Pyridoxal <=> 4-Pyridoxate. Pyridoxal + Oxygen + H2O <=> 4-Pyridoxate + Hydrogen peroxide (R01709, EC 1.2.3.1). Catalysed by aldehyde oxidase: aox6.
Pyridoxal <=> Pyridoxamine. Pyridoxamine + H2O + Oxygen <=> Pyridoxal + Ammonia + Hydrogen peroxide (R01710, EC 1.4.3.5). Catalysed by pyridoxamine 5'-phosphate oxidase: pnpo.
Pyridoxal <=> Pyridoxine. Pyridoxine + Oxygen <=> Pyridoxal + Hydrogen peroxide (R01711, EC 1.4.3.5). Catalysed by pyridoxamine 5'-phosphate oxidase: pnpo.
(R)-S-Lactoylglutathione <=> (R)-Lactate. (R)-S-Lactoylglutathione + H2O <=> Glutathione + (R)-Lactate (R01736, EC 3.1.2.6). Catalysed by hydroxyacylglutathione hydrolase: 124862709, 124864141.
D-Sorbitol <=> alpha-D-Glucose. D-Sorbitol + NADP+ <=> alpha-D-Glucose + NADPH + H+ (R01787, EC 1.1.1.21). Catalysed by aldehyde reductase: 124883054.
Sedoheptulose <=> Sedoheptulose 7-phosphate. ATP + Sedoheptulose <=> ADP + Sedoheptulose 7-phosphate (R01844, EC 2.7.1.14). Catalysed by sedoheptulokinase: shpk (124876156).
D-Glucosamine <=> D-Glucosamine 6-phosphate. ATP + D-Glucosamine <=> ADP + D-Glucosamine 6-phosphate (R01961, EC 2.7.1.1). Catalysed by hexokinase: 124866714, 124866715, 124868311, 124875821, hk2.
Histamine <=> Imidazole-4-acetaldehyde. Histamine + Oxygen + H2O <=> Imidazole-4-acetaldehyde + Ammonia + Hydrogen peroxide (R02150, EC 1.4.3.22). Catalysed by diamine oxidase: aoc1.
Imidazole-4-acetaldehyde <=> Imidazole-4-acetate. Imidazole-4-acetaldehyde + NAD+ + H2O <=> Imidazole-4-acetate + NADH + H+ (R04065, EC 1.2.1.3). Catalysed by aldehyde dehydrogenase (NAD+): aldh16a1, 124866243, aldh3a2b, 124883747, 124883749; aldehyde dehydrogenase family 9 member A1: aldh9a1b, aldh9a1a.1; aldehyde dehydrogenase family 7 member A1: aldh7a1.
Histamine <=> N-Methylhistamine. S-Adenosyl-L-methionine + Histamine <=> S-Adenosyl-L-homocysteine + N-Methylhistamine (R02155, EC 2.1.1.8). Catalysed by histamine N-methyltransferase: 124871875.
N-Methylhistamine <=> Methylimidazole acetaldehyde. N-Methylhistamine + H2O + Oxygen <=> Methylimidazole acetaldehyde + Ammonia + Hydrogen peroxide (R04674, EC 1.4.3.22, 1.4.3.4). Catalysed by monoamine oxidase: maoa, si:ch211-127i16.2; diamine oxidase: aoc1.
Methylimidazole acetaldehyde <=> Methylimidazoleacetic acid. Methylimidazole acetaldehyde + NAD+ + H2O <=> Methylimidazoleacetic acid + NADH + H+ (R04996, EC 1.2.1.5). Catalysed by aldehyde dehydrogenase (NAD(P)+): 124862299, 124864331, aldh3b4.
5alpha-Pregnane-3,20-dione <=> Progesterone. 5alpha-Pregnane-3,20-dione + NADP+ <=> Progesterone + NADPH + H+ (R02208, EC 1.3.1.22). Catalysed by 3-oxo-5-alpha-steroid 4-dehydrogenase 1: srd5a1; 3-oxo-5-alpha-steroid 4-dehydrogenase 2: srd5a2b, 124868076; 3-oxo-5-alpha-steroid 4-dehydrogenase 3 / polyprenol reductase: srd5a3.
Prostaglandin H2 <=> Prostaglandin G2. Prostaglandin H2 + Acceptor + H2O <=> Prostaglandin G2 + Reduced acceptor (R00073, EC 1.14.99.1). Catalysed by prostaglandin-endoperoxide synthase 1: pdcl (124873023), ptgs1 (124878065); prostaglandin-endoperoxide synthase 2: ptgs2b (124874136).
Prostaglandin G2 <=> Arachidonate. Arachidonate + 2 Oxygen <=> Prostaglandin G2 (R01590, EC 1.14.99.1). Catalysed by prostaglandin-endoperoxide synthase 1: pdcl, ptgs1; prostaglandin-endoperoxide synthase 2: ptgs2b.
Arachidonate <=> Phosphatidylcholine. Phosphatidylcholine + H2O <=> 1-Acyl-sn-glycero-3-phosphocholine + Arachidonate (R01317, EC 3.1.1.4). Catalysed by secretory phospholipase A2: pla2g12b, 124863414, 124864859, 124868236, pla2g12a, 124872100, pla2g3, 124877275, 124877493, 124878068, proca1; phospholipase B1, membrane-associated: plb1, 124881653, si:dkey-177p2.18; cytosolic phospholipase A2: pla2g4ab; calcium-independent phospholipase A2: pla2g6; HRAS-like suppressor 3: 124855715, 124859960, plaat1l, 124865197, 124877726, 124877727, 124877920, 124878533.
Arachidonate <=> 12(S)-HPETE. Arachidonate + Oxygen <=> 12(S)-HPETE (R01596, EC 1.13.11.31). Catalysed by arachidonate 12-lipoxygenase: alox12 (124880055).
Arachidonate <=> 14,15-EET. Arachidonate + Oxygen + NADPH + H+ <=> 14,15-EET + NADP+ + H2O (R07048, EC 1.14.14.1). Catalysed by cytochrome P450 family 2 subfamily J: 124873252, 124873920.
14,15-EET <=> 14,15-DHET. 14,15-EET + H2O <=> 14,15-DHET (R07108, EC 3.3.2.10). Catalysed by soluble epoxide hydrolase / lipid-phosphate phosphatase: ephx2.
Arachidonate <=> 11,12-EET. Arachidonate + Oxygen + NADPH + H+ <=> 11,12-EET + NADP+ + H2O (R07050, EC 1.14.14.1). Catalysed by cytochrome P450 family 2 subfamily J: 124873252, 124873920.
11,12-EET <=> 11,12-DHET. 11,12-EET + H2O <=> 11,12-DHET (R07109, EC 3.3.2.10). Catalysed by soluble epoxide hydrolase / lipid-phosphate phosphatase: ephx2.
Arachidonate <=> 8,9-EET. Arachidonate + Oxygen + NADPH + H+ <=> 8,9-EET + NADP+ + H2O (R07051, EC 1.14.14.1). Catalysed by cytochrome P450 family 2 subfamily J: 124873252, 124873920.
8,9-EET <=> 8,9-DHET. 8,9-EET + H2O <=> 8,9-DHET (R07110, EC 3.3.2.10). Catalysed by soluble epoxide hydrolase / lipid-phosphate phosphatase: ephx2.
Arachidonate <=> 5,6-EET. Arachidonate + Oxygen + NADPH + H+ <=> 5,6-EET + NADP+ + H2O (R07052, EC 1.14.14.1). Catalysed by cytochrome P450 family 2 subfamily J: 124873252, 124873920.
5,6-EET <=> 5,6-DHET. 5,6-EET + H2O <=> 5,6-DHET (R07111, EC 3.3.2.10). Catalysed by soluble epoxide hydrolase / lipid-phosphate phosphatase: ephx2.
Arachidonate <=> 8(S)-HPETE. Arachidonate + Oxygen <=> 8(S)-HPETE (R07053, EC 1.13.11.-). Catalysed by arachidonate 15-lipoxygenase (second type) / 8-lipoxygenase (S-type): 124867860, 124868793, 124868811, zgc:152891 (124876399), 124878254.
Prostaglandin H2 <=> Prostaglandin I2 (R02267, EC 5.3.99.4). Catalysed by prostacyclin synthase: 124857072, ptgis (124857121).
Prostaglandin D2 <=> Prostaglandin H2. Prostaglandin H2 <=> Prostaglandin D2 (R02266, EC 5.3.99.2). Catalysed by prostaglandin-H2 D-isomerase: 124857793, zgc:153704 (124876326).
Thromboxane A2 <=> Prostaglandin H2. Prostaglandin H2 <=> Thromboxane A2 (R02268, EC 5.3.99.5). Catalysed by thromboxane-A synthase: tbxas1 (124855610).
Nicotinamide-beta-riboside <=> Nicotinamide. Nicotinamide-beta-riboside + Orthophosphate <=> Nicotinamide + alpha-D-Ribose 1-phosphate (R02294, EC 2.4.2.1). Catalysed by purine-nucleoside phosphorylase: pnp4a, pnp6, pnp4b, 124870591, pnp5a.
Nicotinamide-beta-riboside <=> Nicotinamide D-ribonucleotide. Nicotinamide D-ribonucleotide + H2O <=> Nicotinamide-beta-riboside + Orthophosphate (R02323, EC 3.1.3.5). Catalysed by 5'-nucleotidase: 124855595, nt5c2a, nt5c2b, nt5c2l1, 124875786, nt5c1aa, 124882162, 124883959; 5'-nucleotidase: nt5e.
Nicotinamide D-ribonucleotide <=> NAD+. NAD+ + H2O <=> AMP + Nicotinamide D-ribonucleotide (R00103, EC 3.6.1.22, 3.6.1.9). Catalysed by ectonucleotide pyrophosphatase/phosphodiesterase family member 1/3: 124879231, enpp1; NAD+ diphosphatase: nudt13, nudt12.
Nicotinamide D-ribonucleotide <=> NAD+. ATP + Nicotinamide D-ribonucleotide <=> Diphosphate + NAD+ (R00137, EC 2.7.7.1, 2.7.7.18). Catalysed by nicotinamide mononucleotide adenylyltransferase: nmnat3, nmnat2, rbp7a.
Nicotinamide D-ribonucleotide <=> Nicotinamide. Nicotinamide D-ribonucleotide + Diphosphate <=> Nicotinamide + 5-Phospho-alpha-D-ribose 1-diphosphate (R01271, EC 2.4.2.12). Catalysed by nicotinamide phosphoribosyltransferase: nampt1 (124882764).
Nicotinamide-beta-riboside <=> Nicotinamide D-ribonucleotide. ATP + Nicotinamide-beta-riboside <=> ADP + Nicotinamide D-ribonucleotide (R02324, EC 2.7.1.22). Catalysed by nicotinamide/nicotinate riboside kinase: mibp2, nmrk2, mibp.
Bilirubin <=> Bilirubin beta-diglucuronide. 2 UDP-glucuronate + Bilirubin <=> 2 UDP + Bilirubin beta-diglucuronide (R02389, EC 2.4.1.17). Catalysed by glucuronosyltransferase: 124860189, 124866826, 124867166, 124867641, 124868046, 124870053, 124870054, 124871710, 124874663, 124876046, 124876398, 124877416, 124877417, 124877927, 124878577, ugt5g1, 124880766, 124882708.
Bilirubin <=> Biliverdin. Bilirubin + NAD+ <=> Biliverdin + NADH + H+ (R02391, EC 1.3.1.24). Catalysed by biliverdin reductase: blvra (124869467); biliverdin reductase / flavin reductase: blvrb (124883659).
Bilirubin <=> Biliverdin. Bilirubin + NADP+ <=> Biliverdin + NADPH + H+ (R02393, EC 1.3.1.24). Catalysed by biliverdin reductase: blvra; biliverdin reductase / flavin reductase: blvrb.
Cysteamine <=> Hypotaurine. Cysteamine + Oxygen <=> Hypotaurine (R02467, EC 1.13.11.19). Catalysed by cysteamine dioxygenase: adob (124858916), adoa (124875432).
Deoxycytidine <=> Deoxyuridine. Deoxycytidine + H2O <=> Deoxyuridine + Ammonia (R02485, EC 3.5.4.5). Catalysed by cytidine deaminase: cdab, zgc:103586.
Deoxyuridine <=> dUMP. ATP + Deoxyuridine <=> ADP + dUMP (R02099, EC 2.7.1.21). Catalysed by thymidine kinase: tk2, tk1.
Deoxyuridine <=> dUMP. dUMP + H2O <=> Deoxyuridine + Orthophosphate (R02102, EC 3.1.3.5, 3.1.3.89). Catalysed by 5'-nucleotidase: 124855595, nt5c2a, nt5c2b, nt5c2l1, 124875786, nt5c1aa, 124882162, 124883959; 5'-deoxynucleotidase: hddc2; 5'-nucleotidase: nt5e.
Deoxyuridine <=> Uracil. Deoxyuridine + Orthophosphate <=> Uracil + 2-Deoxy-D-ribose 1-phosphate (R02484, EC 2.4.2.3, 2.4.2.4, 2.4.2.1). Catalysed by uridine phosphorylase: upp1, upp2; thymidine phosphorylase: 124883324; purine-nucleoside phosphorylase: pnp4a, pnp6, pnp4b, 124870591, pnp5a.
(R)-Lactaldehyde <=> Methylglyoxal. (R)-Lactaldehyde + NAD+ <=> Methylglyoxal + NADH + H+ (R02527, EC 1.1.1.79). Catalysed by glyoxylate/hydroxypyruvate reductase: grhpra, grhprb.
(R)-S-Lactoylglutathione <=> Methylglyoxal. (R)-S-Lactoylglutathione <=> Glutathione + Methylglyoxal (R02530, EC 4.4.1.5). Catalysed by lactoylglutathione lyase: glo1 (124866703).
Prostaglandin F2alpha <=> Prostaglandin E2. Prostaglandin F2alpha + NADP+ <=> Prostaglandin E2 + NADPH + H+ (R02581, EC 1.1.1.184, 1.1.1.189). Catalysed by carbonyl reductase 1: 124859072, cbr1.
Prostaglandin E2 <=> Prostaglandin H2. Prostaglandin H2 <=> Prostaglandin E2 (R02265, EC 5.3.99.3). Catalysed by microsomal prostaglandin-E synthase 2: ptgesl (124878641); microsomal prostaglandin-E synthase 1: ptges (124872232); cytosolic prostaglandin-E synthase: ptges3a (124868424), ptges3b (124873469).
N-Trimethyl-2-aminoethylphosphonate <=> CMP-N-trimethyl-2-aminoethylphosphonate. CTP + N-Trimethyl-2-aminoethylphosphonate <=> Diphosphate + CMP-N-trimethyl-2-aminoethylphosphonate (R02590, EC 2.7.7.15). Catalysed by choline-phosphate cytidylyltransferase: pcyt1ba, pcyt1aa, pcyt1bb.
CMP-N-trimethyl-2-aminoethylphosphonate <=> Diacylglyceryl-N-trimethyl-2-aminoethylphosphonate. CMP-N-trimethyl-2-aminoethylphosphonate + 1,2-Diacyl-sn-glycerol <=> CMP + Diacylglyceryl-N-trimethyl-2-aminoethylphosphonate (R04922, EC 2.7.8.2). Catalysed by diacylglycerol cholinephosphotransferase: chpt1; choline/ethanolamine phosphotransferase: cept1b.
beta-D-Fructose 2,6-bisphosphate <=> beta-D-Fructose 6-phosphate. beta-D-Fructose 2,6-bisphosphate + H2O <=> beta-D-Fructose 6-phosphate + Orthophosphate (R02731, EC 3.1.3.46). Catalysed by 6-phosphofructo-2-kinase / fructose-2,6-biphosphatase 3: pfkfb3 (124883270); fructose-2,6-bisphosphatase: tigara (124856809), tigarb (124882628).
beta-D-Fructose 6-phosphate <=> alpha-D-Glucose 6-phosphate. alpha-D-Glucose 6-phosphate <=> beta-D-Fructose 6-phosphate (R02740, EC 5.3.1.9). Catalysed by glucose-6-phosphate isomerase: gpia, gpib.
2-Deoxy-D-ribose 1-phosphate <=> 2-Deoxy-D-ribose 5-phosphate (R02749, EC 5.4.2.7). Catalysed by phosphoglucomutase / phosphopentomutase: pgm2.
2-Deoxy-D-ribose 5-phosphate <=> D-Glyceraldehyde 3-phosphate. 2-Deoxy-D-ribose 5-phosphate <=> D-Glyceraldehyde 3-phosphate + Acetaldehyde (R01066, EC 4.1.2.4). Catalysed by deoxyribose-phosphate aldolase: dera (124883310).
2-Deoxy-D-ribose 5-phosphate <=> Deoxyribose. 2-Deoxy-D-ribose 5-phosphate + ADP <=> Deoxyribose + ATP (R02750, EC 2.7.1.15). Catalysed by ribokinase: rbks.
3-Oxoacyl-[acyl-carrier protein] <=> (3R)-3-Hydroxyacyl-[acyl-carrier protein]. (3R)-3-Hydroxyacyl-[acyl-carrier protein] + NADP+ <=> 3-Oxoacyl-[acyl-carrier protein] + NADPH + H+ (R02767, EC 1.1.1.-). Catalysed by carbonyl reductase 4 / 3-oxoacyl-[acyl-carrier protein] reductase beta subunit: cbr4.
(3R)-3-Hydroxyacyl-[acyl-carrier protein] <=> trans-2,3-Dehydroacyl-[acyl-carrier protein]. (3R)-3-Hydroxyacyl-[acyl-carrier protein] <=> trans-2,3-Dehydroacyl-[acyl-carrier protein] + H2O (R10208, EC 4.2.1.-). Catalysed by 3-hydroxyacyl-thioester dehydratase, animal type: 124856782.
P1,P4-Bis(5'-xanthosyl) tetraphosphate <=> XTP. P1,P4-Bis(5'-xanthosyl) tetraphosphate + H2O <=> XTP + Xanthosine 5'-phosphate (R02805, EC 3.6.1.17). Catalysed by bis(5'-nucleosidyl)-tetraphosphatase: nudt2.
XTP <=> Xanthosine 5'-phosphate. XTP + H2O <=> Xanthosine 5'-phosphate + Diphosphate (R02720, EC 3.6.1.66). Catalysed by XTP/dITP diphosphohydrolase: itpa.
21-Deoxycortisol <=> Cortisol. 21-Deoxycortisol + [Reduced NADPH---hemoprotein reductase] + Oxygen <=> Cortisol + [Oxidized NADPH---hemoprotein reductase] + H2O (R02838, EC 1.14.14.16). Catalysed by steroid 21-monooxygenase: cyp21a2.
5-Hydroxyindoleacetaldehyde <=> Serotonin. Serotonin + H2O + Oxygen <=> 5-Hydroxyindoleacetaldehyde + Ammonia + Hydrogen peroxide (R02908, EC 1.4.3.4). Catalysed by monoamine oxidase: maoa, si:ch211-127i16.2.
Pantetheine <=> Pantetheine 4'-phosphate. ATP + Pantetheine <=> ADP + Pantetheine 4'-phosphate (R02971, EC 2.7.1.33). Catalysed by type II pantothenate kinase: pank2, pank1a.
Leukotriene B4 <=> Leukotriene A4. Leukotriene A4 + H2O <=> Leukotriene B4 (R03057, EC 3.3.2.6). Catalysed by leukotriene-A4 hydrolase: lta4h (124883382).
Leukotriene A4 <=> 5(S)-HPETE. 5(S)-HPETE <=> Leukotriene A4 + H2O (R03058, EC 1.13.11.34). Catalysed by arachidonate 5-lipoxygenase: alox5a (124858722).
5(S)-HPETE <=> Arachidonate. Arachidonate + Oxygen <=> 5(S)-HPETE (R01595, EC 1.13.11.34). Catalysed by arachidonate 5-lipoxygenase: alox5a.
5(S)-HPETE <=> 5(S)-HETE. 2 Glutathione + 5(S)-HPETE <=> Glutathione disulfide + 5(S)-HETE + H2O (R07034, EC 1.11.1.12). Catalysed by phospholipid-hydroperoxide glutathione peroxidase: 124869953, gpx4a.
Leukotriene C4 <=> Leukotriene A4. Leukotriene A4 + Glutathione <=> Leukotriene C4 (R03059, EC 4.4.1.20). Catalysed by leukotriene-C4 synthase: ltc4s (124860333).
3-Mercaptolactate <=> Mercaptopyruvate. 3-Mercaptolactate + NAD+ <=> Mercaptopyruvate + NADH + H+ (R03104, EC 1.1.1.27). Catalysed by L-lactate dehydrogenase: ldha, ldhba, 124883554.
N-Formyl-L-aspartate <=> L-Aspartate. N-Formyl-L-aspartate + H2O <=> Formate + L-Aspartate (R00526, EC 3.5.1.15). Catalysed by aspartoacylase: aspa.
4-Trimethylammoniobutanal <=> 4-Trimethylammoniobutanoate. 4-Trimethylammoniobutanal + NAD+ + H2O <=> 4-Trimethylammoniobutanoate + NADH + H+ (R03283, EC 1.2.1.3, 1.2.1.47). Catalysed by aldehyde dehydrogenase (NAD+): aldh16a1, 124866243, aldh3a2b, 124883747, 124883749; aldehyde dehydrogenase family 9 member A1: aldh9a1b, aldh9a1a.1; aldehyde dehydrogenase family 7 member A1: aldh7a1.

This pathway is Metabolic pathways - Girardinichthys multiradiatus (darkedged splitfin).
KEGG pathway gmu01100
